Arginine and proline metabolism in Neisseria meningitidis serogroup A / serotype 4A (strain Z2491)
Subsystem of Path2Models BMID000000141916, a genome-scale metabolic model of Neisseria meningitidis serogroup A / serotype 4A (strain Z2491). It holds 46 reactions and 46 genes.
The model assigns no subsystems; reactions are grouped by the KEGG pathway of their KEGG reaction, so a group may be only a fragment of its pathway. Arrows are two-way because the pipeline did not curate directions.

1. 2-(Nomega-L-arginino)succinate arginine-lyase (fumarate-forming), EC 4.3.2.1
   L-argininium(1+) + fumarate(2-) ⇌ (N(omega)-L-arginino)succinate(1-)  (intracellular)
   Genes: NMA0847 or MetaCyc_GI3Q_782_MONOMER
   KEGG R01086

2. L-Citrulline:L-aspartate ligase (AMP-forming), EC 6.3.4.5
   H(+) + diphosphate(3-) + AMP + (N(omega)-L-arginino)succinate(1-) ⇌ L-citrulline zwitterion + ATP + L-aspartate(1-)  (intracellular)
   Genes: NMA0303 or MetaCyc_GI3Q_291_MONOMER
   KEGG R01954

3. Carbamoyl-phosphate:L-ornithine carbamoyltransferase, EC 2.1.3.3
   H(+) + L-citrulline zwitterion + phosphate ⇌ L-ornithinium(1+) + carbamoyl phosphate(2-)  (intracellular)
   Genes: NMA1762 or MetaCyc_GI3Q_1606_MONOMER
   KEGG R01398

4. N2-Acetyl-L-ornithine:L-glutamate N-acetyltransferase, EC 2.3.1.35
   L-ornithinium(1+) + N-acetyl-L-glutamate(2-) ⇌ N(2)-acetyl-L-ornithine zwitterion + L-glutamate  (intracellular)
   Genes: NMA0435
   KEGG R02282

5. N2-Acetyl-L-ornithine:2-oxoglutarate aminotransferase, EC 2.6.1.11
   2-oxoglutarate + N(2)-acetyl-L-ornithine zwitterion ⇌ 2-acetamido-5-oxopentanoate + L-glutamate  (intracellular)
   Genes: NMA1584 or MetaCyc_GI3Q_1442_MONOMER
   KEGG R02283

6. N-acetyl-L-glutamate-5-semialdehyde:NADP+ 5-oxidoreductase (phosphrylating), EC 1.2.1.38
   H(+) + N-acetyl-L-gamma-glutamyl phosphate(3-) + NADPH ⇌ 2-acetamido-5-oxopentanoate + NADP(+) + phosphate  (intracellular)
   Genes: NMA0676 or MetaCyc_GI3Q_633_MONOMER
   KEGG R03443

7. L-Glutamate:NADP+ oxidoreductase (deaminating), EC 1.4.1.13, 1.4.1.2, 1.4.1.3, 1.4.1.4
   H2O + NADP(+) + L-glutamate ⇌ H(+) + NH4(+) + 2-oxoglutarate + NADPH  (intracellular)
   Genes: NMA1964 or NMA0719 or NMA1687 or MetaCyc_GI3Q_1808_MONOMER
   KEGG R00248

8. L-glutamate:NAD+ oxidoreductase (deaminating), EC 1.4.1.2, 1.4.1.3, 1.4.1.4
   H2O + NAD(+) + L-glutamate ⇌ H(+) + NADH(2-) + NH4(+) + 2-oxoglutarate  (intracellular)
   Genes: NMA1687 or NMA1964 or NMA0719 or MetaCyc_GI3Q_1534_MONOMER
   KEGG R00243

9. L-erythro-4-hydroxyglutamate:2-oxoglutarate aminotransferase, EC 2.6.1.1, 2.6.1.23
   2-oxoglutarate + 4-hydroxy-L-glutamate(1-) ⇌ L-glutamate + D-4-hydroxy-2-oxoglutarate  (intracellular)
   Genes: NMA0719
   KEGG R05052

10. D-4-Hydroxy-2-oxoglutarate glyoxylate-lyase, EC 4.1.1.3, 4.1.2.14, 4.1.3.16
   pyruvate + glyoxylate ⇌ D-4-hydroxy-2-oxoglutarate  (intracellular)
   Genes: NMA1611
   KEGG R00471

11. D-Aspartate:2-oxoglutarate aminotransferase, EC 2.6.1.21
   4-hydroxy-L-glutamate(1-) + oxaloacetate ⇌ D-4-hydroxy-2-oxoglutarate + D-aspartate(1-)  (intracellular)
   Genes: NMA0719
   KEGG R05053

12. L-Glutamate:ammonia ligase (ADP-forming), EC 6.3.1.2
   H(+) + L-glutamine zwitterion + ADP + phosphate ⇌ NH4(+) + ATP + L-glutamate  (intracellular)
   Genes: NMA2128 or MetaCyc_GI3Q_1960_MONOMER
   KEGG R00253

13. (S)-1-pyrroline-5-carboxylate:NAD+ oxidoreductase, EC 1.5.1.-, 1.5.1.12
   2 H2O + (S)-1-pyrroline-5-carboxylate + NAD(+) ⇌ H(+) + NADH(2-) + L-glutamate  (intracellular)
   Genes: NMA2084
   KEGG R00707

14. (S)-1-pyrroline-5-carboxylate:NADP+ oxidoreductase, EC 1.5.1.12
   2 H2O + (S)-1-pyrroline-5-carboxylate + NADP(+) ⇌ H(+) + NADPH + L-glutamate  (intracellular)
   Genes: NMA2084 or MetaCyc_GI3Q_1920_MONOMER
   KEGG R00708

15. acetyl-CoA:L-glutamate N-acetyltransferase, EC 2.1.4.1, 2.3.1.1
   H(+) + CoA + N-acetyl-L-glutamate(2-) ⇌ acetyl-CoA(4-) + L-glutamate  (intracellular)
   Genes: NMA0435 or NMA0580 or MetaCyc_GI3Q_417_MONOMER or MetaCyc_GI3Q_546_MONOMER
   KEGG R00259

16. L-Glutamate 5-semialdehyde:NAD+ oxidoreductase, EC 1.5.1.12
   H2O + L-glutamic 5-semialdehyde zwitterion + NAD(+) ⇌ 2 H(+) + NADH(2-) + L-glutamate  (intracellular)
   Genes: NMA2084
   KEGG R00245

17. ATP:L-glutamate 5-phosphotransferase, EC 2.7.2.11
   ATP + L-glutamate ⇌ L-gamma-glutamyl phosphate(2-) + ADP  (intracellular)
   Genes: NMA1268 or MetaCyc_GI3Q_1166_MONOMER
   KEGG R00239

18. L-glutamate-5-semialdehyde:NADP+ 5-oxidoreductase (phosphorylating), EC 1.2.1.41
   H(+) + L-gamma-glutamyl phosphate(2-) + NADPH ⇌ L-glutamic 5-semialdehyde zwitterion + NADP(+) + phosphate  (intracellular)
   Genes: NMA1267 or MetaCyc_GI3Q_1165_MONOMER
   KEGG R03313

19. R03314
   H(+) + H2O + (S)-1-pyrroline-5-carboxylate ⇌ L-glutamic 5-semialdehyde zwitterion  (intracellular)
   KEGG R03314

20. L-Proline:NADP+ 5-oxidoreductase, EC 1.5.1.2
   2 H(+) + (S)-1-pyrroline-5-carboxylate + NADPH ⇌ L-proline + NADP(+)  (intracellular)
   Genes: NMA0215 or NMA2084 or MetaCyc_GI3Q_211_MONOMER
   KEGG R01251

21. trans-4-Hydroxy-L-proline:NADP+ 5-oxidoreductase, EC 1.5.1.12, 1.5.1.2
   H(+) + H(+) + NADPH + 1-pyrroline-3-hydroxy-5-carboxylate ⇌ NADP(+) + trans-4-hydroxy-L-proline zwitterion  (intracellular)
   Genes: NMA0215
   KEGG R03293

22. trans-4-Hydroxy-L-proline:NAD+ 5-oxidoreductase, EC 1.5.1.12, 1.5.1.2
   H(+) + H(+) + NADH(2-) + 1-pyrroline-3-hydroxy-5-carboxylate ⇌ NAD(+) + trans-4-hydroxy-L-proline zwitterion  (intracellular)
   Genes: NMA0215
   KEGG R03291

23. trans-4-Hydroxy-L-proline:(acceptor) oxidoreductase, EC 1.5.-.-, 1.5.1.12, 1.5.99.8
   H(+) + FADH2 + 1-pyrroline-3-hydroxy-5-carboxylate ⇌ trans-4-hydroxy-L-proline zwitterion + FAD  (intracellular)
   Genes: NMA0215
   KEGG R03295

24. L-Proline:NAD+ 5-oxidoreductase, EC 1.5.1.2, 1.5.99.8
   H(+) + H(+) + NADH(2-) + (S)-1-pyrroline-5-carboxylate ⇌ L-proline + NAD(+)  (intracellular)
   Genes: NMA0215 or NMA2084
   KEGG R01248

25. L-1-Pyrroline-3-hydroxy-5-carboxylate:NAD+ oxidoreductase, EC 1.5.1.-, 1.5.1.12
   2 H2O + NAD(+) + 1-pyrroline-3-hydroxy-5-carboxylate ⇌ H(+) + NADH(2-) + 4-hydroxy-L-glutamate(1-)  (intracellular)
   Genes: NMA2084 or MetaCyc_GI3Q_1920_MONOMER
   KEGG R04444

26. L-1-Pyrroline-3-hydroxy-5-carboxylate:NADP+ oxidoreductase, EC 1.5.1.12
   2 H2O + NADP(+) + 1-pyrroline-3-hydroxy-5-carboxylate ⇌ H(+) + 4-hydroxy-L-glutamate(1-) + NADPH  (intracellular)
   Genes: NMA2084
   KEGG R04445

27. L-erythro-4-Hydroxyglutamate:NAD+ oxidoreductase, EC 1.5.1.12, 1.5.99.8
   H2O + L-4-hydroxyglutamate semialdehyde + NAD(+) ⇌ 2 H(+) + NADH(2-) + 4-hydroxy-L-glutamate(1-)  (intracellular)
   Genes: NMA2084
   KEGG R05051

28. N4-Acetylaminobutanal:NAD+ oxidoreductase, EC 1.2.1.3
   2 H(+) + NADH(2-) + 4-acetamidobutanoate ⇌ 4-acetamidobutanal + H2O + NAD(+)  (intracellular)
   Genes: MetaCyc_GI3Q_1424_MONOMER
   KEGG R05050

29. N-succinyl-L-glutamate 5-semialdehyde:NAD+ oxidoreductase, EC 1.2.1.71
   2 H(+) + NADH(2-) + N-(3-carboxylatopropanoyl)-L-glutamate(3-) ⇌ N-succinyl-L-glutamic 5-semialdehyde(2-) + H2O + NAD(+)  (intracellular)
   Genes: MetaCyc_GI3Q_1424_MONOMER
   KEGG R05049

30. N2-succinyl-L-ornithine:2-oxoglutarate 5-aminotransferase, EC 2.6.1.81
   N(2)-succinyl-L-ornithinate(1-) + 2-oxoglutarate ⇌ N-succinyl-L-glutamic 5-semialdehyde(2-) + L-glutamate  (intracellular)
   KEGG R04217

31. L-Glutamine amidohydrolase, EC 1.4.1.13, 1.4.7.1, 3.5.1.2, 3.5.1.38, 4.3.3.6, 6.3.5.4, 6.3.5.5
   H2O + L-glutamine zwitterion ⇌ NH4(+) + L-glutamate  (intracellular)
   Genes: NMA2128 or MetaCyc_GI3Q_565_MONOMER or MetaCyc_GI3Q_571_MONOMER
   KEGG R00256

32. N-succinyl-L-glutamate amidohydrolase, EC 3.5.1.96
   succinate(2-) + L-glutamate ⇌ N-(3-carboxylatopropanoyl)-L-glutamate(3-) + H2O  (intracellular)
   KEGG R00411

33. R07415, EC 1.4.3.-
   gamma-L-glutamylputrescinium(1+) + H2O + dioxygen ⇌ gamma-glutamyl-gamma-aminobutyraldehyde + NH4(+) + hydrogen peroxide  (intracellular)
   Genes: NMA0819
   KEGG R07415

34. Creatinine iminohydrolase, EC 3.5.4.1, 3.5.4.21
   H(+) + creatinine + H2O ⇌ NH4(+) + N-methylhydantoin  (intracellular)
   Genes: NMA1129
   KEGG R02922

35. 4-Guanidinobutanamide amidohydrolase, EC 3.5.1.4
   H2O + 4-guanidiniumylbutanamide(1+) ⇌ 4-guanidinobutanoic acid zwitterion + NH4(+)  (intracellular)
   Genes: MetaCyc_GI3Q_1097_MONOMER or MetaCyc_GI3Q_1197_MONOMER
   KEGG R03180

36. N2-succinyl-L-arginine iminohydrolase (decarboxylating), EC 2.6.1.69, 3.5.3.23
   2 H(+) + N(2)-(3-carboxylatopropionyl)-L-arginine(1-) + 2 H2O ⇌ N(2)-succinyl-L-ornithinate(1-) + CO(2) + 2 NH4(+)  (intracellular)
   KEGG R04189

37. L-arginine carboxy-lyase (agmatine-forming), EC 4.1.1.19
   H(+) + L-argininium(1+) ⇌ CO(2) + agmatinium(2+)  (intracellular)
   Genes: NMA2017 or MetaCyc_GI3Q_1855_MONOMER
   KEGG R00566

38. Agmatine amidinohydrolase, EC 3.5.3.11
   H2O + agmatinium(2+) ⇌ urea + putrescine  (intracellular)
   Genes: NMA2016 or MetaCyc_GI3Q_1854_MONOMER
   KEGG R01157

39. S-adenosylmethioninamine:putrescine 3-aminopropyltransferase, EC 2.5.1.16
   H(+) + spermidine(3+) + 5'-S-methyl-5'-thioadenosine ⇌ putrescine + S-adenosylmethioninaminium  (intracellular)
   Genes: NMA1087 or MetaCyc_GI3Q_1001_MONOMER
   KEGG R01920

40. S-adenosylmethioninamine:spermidine 3-aminopropyltransferase, EC 2.5.1.16, 2.5.1.22
   H(+) + 5'-S-methyl-5'-thioadenosine + spermine(4+) ⇌ spermidine(3+) + S-adenosylmethioninaminium  (intracellular)
   Genes: NMA1087
   KEGG R02869

41. S-adenosyl-L-methionine carboxy-lyase [(5-deoxy-5-adenosyl)(3-aminopropyl)methylsulfonium-forming], EC 4.1.1.50
   H(+) + S-adenosyl-L-methionine ⇌ CO(2) + S-adenosylmethioninaminium  (intracellular)
   KEGG R00178

42. ATP:carbamate phosphotransferase, EC 2.7.2.2
   2 H(+) + carbamoyl phosphate(2-) + ADP ⇌ CO(2) + NH4(+) + ATP  (intracellular)
   KEGG R00150

43. L-proline:(acceptor) oxidoreductase, EC 1.5.99.8
   H(+) + AH2 + (S)-1-pyrroline-5-carboxylate ⇌ L-proline + an oxidized electron acceptor  (intracellular)
   Genes: NMA2084 or NMA0215
   KEGG R01253

44. R00135, EC 3.4.11.5
   H2O + a peptide ⇌ L-proline + a peptide  (intracellular)
   Genes: NMA1122
   KEGG R00135

45. N2-Acetyl-L-ornithine amidohydrolase, EC 3.5.1.14, 3.5.1.16
   H2O + N(2)-acetyl-L-ornithine zwitterion ⇌ L-ornithinium(1+) + acetate  (intracellular)
   Genes: NMA0435
   KEGG R00669

46. ATP:N-acetyl-L-glutamate 5-phosphotransferase, EC 2.7.2.8
   ATP + N-acetyl-L-glutamate(2-) ⇌ N-acetyl-L-gamma-glutamyl phosphate(3-) + ADP  (intracellular)
   Genes: NMA1275 or MetaCyc_GI3Q_1171_MONOMER
   KEGG R02649